Microbial metabolism in diverse environments - Gracilinanus agilis (agile gracile opossum)
KEGG pathway gas01120
Organism: Gracilinanus agilis (agile gracile opossum) (Eukaryotes > Animals > Mammals > Didelphimorphia)
Derived from the reference map by orthology, which does not show that the pathway is active here.
Class: Pathway map

## Pentose phosphate pathway (Pentose phosphate cycle) (module M00004, complete in this genome)
(1) beta-D-Glucose 6-phosphate <=> D-Glucono-1,5-lactone 6-phosphate. beta-D-Glucose 6-phosphate + NADP+ <=> D-Glucono-1,5-lactone 6-phosphate + NADPH + H+ (R02736, EC 1.1.1.363, 1.1.1.49). Catalysed by glucose-6-phosphate 1-dehydrogenase: G6PD (123253781). Alternatively: beta-D-Glucose 6-phosphate + NAD+ <=> D-Glucono-1,5-lactone 6-phosphate + NADH + H+ (R10907, EC 1.1.1.363). Catalysed by glucose-6-phosphate 1-dehydrogenase: G6PD.
(2) D-Glucono-1,5-lactone 6-phosphate <=> 6-Phospho-D-gluconate. D-Glucono-1,5-lactone 6-phosphate + H2O <=> 6-Phospho-D-gluconate (R02035, EC 3.1.1.31). Catalysed by 6-phosphogluconolactonase: PGLS (123242197).
(3) 6-Phospho-D-gluconate <=> D-Ribulose 5-phosphate. 6-Phospho-D-gluconate + NADP+ <=> D-Ribulose 5-phosphate + CO2 + NADPH + H+ (R01528, EC 1.1.1.44). Catalysed by 6-phosphogluconate dehydrogenase: PGD (123243089). Alternatively: 6-Phospho-D-gluconate + NAD+ <=> D-Ribulose 5-phosphate + CO2 + NADH + H+ (R10221, EC 1.1.1.343). Catalysed by 6-phosphogluconate dehydrogenase: PGD.
(4) D-Ribulose 5-phosphate <=> D-Xylulose 5-phosphate (R01529, EC 5.1.3.1). Catalysed by ribulose-phosphate 3-epimerase: RPE (123242720), 123244543, 123252255.
(5) From the product of step 3: D-Ribulose 5-phosphate <=> D-Ribose 5-phosphate. D-Ribose 5-phosphate <=> D-Ribulose 5-phosphate (R01056, EC 5.3.1.6). Catalysed by ribose 5-phosphate isomerase A: RPIA (123234533).
(6) D-Ribose 5-phosphate + D-Xylulose 5-phosphate <=> Sedoheptulose 7-phosphate + D-Glyceraldehyde 3-phosphate. Sedoheptulose 7-phosphate + D-Glyceraldehyde 3-phosphate <=> D-Ribose 5-phosphate + D-Xylulose 5-phosphate (R01641, EC 2.2.1.1). Catalysed by transketolase: TKT (123250955), TKTL1 (123253751).
(7) Sedoheptulose 7-phosphate + D-Glyceraldehyde 3-phosphate <=> D-Erythrose 4-phosphate + D-Fructose 6-phosphate (R08575, EC 2.2.1.2). Catalysed by transaldolase: TALDO1 (123255872).
(8) D-Erythrose 4-phosphate + D-Xylulose 5-phosphate <=> D-Fructose 6-phosphate + D-Glyceraldehyde 3-phosphate. D-Fructose 6-phosphate + D-Glyceraldehyde 3-phosphate <=> D-Erythrose 4-phosphate + D-Xylulose 5-phosphate (R01067, EC 2.2.1.1). Catalysed by transketolase: TKT, TKTL1.
(9) D-Fructose 6-phosphate <=> alpha-D-Glucose 6-phosphate. alpha-D-Glucose 6-phosphate <=> D-Fructose 6-phosphate (R13199, EC 5.3.1.9). Catalysed by glucose-6-phosphate isomerase: GPI (123237341).
(10) alpha-D-Glucose 6-phosphate <=> beta-D-Glucose 6-phosphate (R02739, EC 5.3.1.9). Catalysed by glucose-6-phosphate isomerase: GPI.

## Reductive pentose phosphate cycle (Calvin cycle) (module M00165, partly present)
(1) CO2 + D-Ribulose 1,5-bisphosphate <=> 3-Phospho-D-glycerate. Reaction R00024. No gene is listed for this step.
(2) 3-Phospho-D-glycerate <=> 3-Phospho-D-glyceroyl phosphate. ATP + 3-Phospho-D-glycerate <=> ADP + 3-Phospho-D-glyceroyl phosphate (R01512, EC 2.7.2.3). Catalysed by phosphoglycerate kinase: 123231054, 123231554, 123245350, 123245642, PGK1 (123253858).
(3) 3-Phospho-D-glyceroyl phosphate <=> D-Glyceraldehyde 3-phosphate. D-Glyceraldehyde 3-phosphate + Orthophosphate + NAD+ <=> 3-Phospho-D-glyceroyl phosphate + NADH + H+ (R01061, EC 1.2.1.12). Catalysed by glyceraldehyde 3-phosphate dehydrogenase (phosphorylating): 123230458, 123231403, 123234933, 123236512, 123236531, 123237303, 123237338, 123237394, 123237540, 123237696, 123239189, 123240928, 123241045, 123241328, 123242228, 123243668, 123243751, 123244646, 123244714, 123245547, 123247825, 123248608, 123249065, 123249082, GAPDH (123250540), 123250579, 123250948, 123251164, 123251223, 123252997, 123253045, 123253318, 123253864, 123254896, 123255000, 123255395, 123255953, 123256676, 123256710.
(4) D-Glyceraldehyde 3-phosphate <=> Glycerone phosphate (R01015, EC 5.3.1.1). Catalysed by triosephosphate isomerase (TIM): TPI1 (123248903).
(5) D-Glyceraldehyde 3-phosphate + Glycerone phosphate <=> D-Fructose 1,6-bisphosphate. D-Fructose 1,6-bisphosphate <=> Glycerone phosphate + D-Glyceraldehyde 3-phosphate (R01068, EC 4.1.2.13). Catalysed by fructose-bisphosphate aldolase, class I: ALDOA (123230905), 123231377, 123235793, 123241969, 123246995, ALDOC (123247392), 123249159, 123252299, 123255437, 123255515, ALDOB (123256020).
(6) D-Fructose 1,6-bisphosphate <=> D-Fructose 6-phosphate. D-Fructose 1,6-bisphosphate + H2O <=> D-Fructose 6-phosphate + Orthophosphate (R00762, EC 3.1.3.11). Catalysed by fructose-1,6-bisphosphatase I: 123235273, 123235282, 123254089, 123254954.
(7) D-Fructose 6-phosphate + D-Glyceraldehyde 3-phosphate <=> D-Erythrose 4-phosphate + D-Xylulose 5-phosphate. Reaction R01067 (TKT, TKTL1), as in step 8 of module M00004.
(8) D-Erythrose 4-phosphate + Glycerone phosphate <=> Sedoheptulose 1,7-bisphosphate. Sedoheptulose 1,7-bisphosphate <=> Glycerone phosphate + D-Erythrose 4-phosphate (R01829, EC 4.1.2.13). Catalysed by fructose-bisphosphate aldolase, class I: ALDOA, 123231377, 123235793, 123241969, 123246995, ALDOC, 123249159, 123252299, 123255437, 123255515, ALDOB.
(9) From the product of step 7: D-Erythrose 4-phosphate + D-Fructose 6-phosphate <=> Sedoheptulose 7-phosphate + D-Glyceraldehyde 3-phosphate. Reaction R08575 (TALDO1), as in step 7 of module M00004.
(10) From the product of step 8: Sedoheptulose 1,7-bisphosphate <=> Sedoheptulose 7-phosphate. Reaction R01845. No gene is listed for this step.
(11) Sedoheptulose 7-phosphate + D-Glyceraldehyde 3-phosphate <=> D-Ribose 5-phosphate + D-Xylulose 5-phosphate. Reaction R01641 (TKT, TKTL1), as in step 6 of module M00004.
(12) D-Ribose 5-phosphate <=> D-Ribulose 5-phosphate. Reaction R01056 (RPIA), as in step 5 of module M00004.
(13) From the product of step 11: D-Xylulose 5-phosphate <=> D-Ribulose 5-phosphate. Reaction R01529 (RPE, 123244543, 123252255), as in step 4 of module M00004.
(14) D-Ribulose 5-phosphate <=> D-Ribulose 1,5-bisphosphate. Reaction R01523. No gene is listed for this step.

## Further reactions
Acetyl-CoA <=> Malonyl-CoA. ATP + Acetyl-CoA + HCO3- <=> ADP + Orthophosphate + Malonyl-CoA (R00742, EC 6.4.1.2). Catalysed by acetyl-CoA carboxylase / biotin carboxylase 2: ACACB (123256906); acetyl-CoA carboxylase / biotin carboxylase 1: ACACA (123244988).
3-Hydroxypropionyl-CoA <=> Propenoyl-CoA. 3-Hydroxypropionyl-CoA <=> Propenoyl-CoA + H2O (R03045, EC 4.2.1.17). Catalysed by enoyl-CoA hydratase: 123231371, ECHS1 (123236474); enoyl-CoA hydratase / 3-hydroxyacyl-CoA dehydrogenase / 3,2-trans-enoyl-CoA isomerase: EHHADH (123244682); enoyl-CoA hydratase / long-chain 3-hydroxyacyl-CoA dehydrogenase: HADHA (123237091).
Propanoyl-CoA <=> (S)-Methylmalonyl-CoA. ATP + Propanoyl-CoA + HCO3- <=> ADP + Orthophosphate + (S)-Methylmalonyl-CoA (R01859, EC 6.4.1.3). Catalysed by propionyl-CoA carboxylase alpha subunit: PCCA (123241805); propionyl-CoA carboxylase beta subunit: PCCB (123242325).
(S)-Methylmalonyl-CoA <=> (R)-Methylmalonyl-CoA. (R)-Methylmalonyl-CoA <=> (S)-Methylmalonyl-CoA (R02765, EC 5.1.99.1). Catalysed by methylmalonyl-CoA/ethylmalonyl-CoA epimerase: MCEE (123236166).
(R)-Methylmalonyl-CoA <=> Succinyl-CoA (R00833, EC 5.4.99.2). Catalysed by methylmalonyl-CoA mutase: MMUT (123246989).
Succinate <=> Fumarate. Quinone + Succinate <=> Hydroquinone + Fumarate (R02164, EC 1.3.5.1). Catalysed by succinate dehydrogenase (ubiquinone) flavoprotein subunit: SDHA (123237888); succinate dehydrogenase (ubiquinone) iron-sulfur subunit: SDHB (123240343); succinate dehydrogenase (ubiquinone) cytochrome b560 subunit: SDHC (123243854); succinate dehydrogenase (ubiquinone) membrane anchor subunit: SDHD (123241899).
Fumarate <=> (S)-Malate. (S)-Malate <=> Fumarate + H2O (R01082, EC 4.2.1.2). Catalysed by fumarate hydratase, class II: FH (123247792).
Crotonoyl-CoA <=> (S)-3-Hydroxybutanoyl-CoA. (S)-3-Hydroxybutanoyl-CoA <=> Crotonoyl-CoA + H2O (R03026, EC 4.2.1.17). Catalysed by enoyl-CoA hydratase: 123231371, ECHS1; enoyl-CoA hydratase / 3-hydroxyacyl-CoA dehydrogenase / 3,2-trans-enoyl-CoA isomerase: EHHADH; enoyl-CoA hydratase / long-chain 3-hydroxyacyl-CoA dehydrogenase: HADHA.
(S)-3-Hydroxybutanoyl-CoA <=> Acetoacetyl-CoA. (S)-3-Hydroxybutanoyl-CoA + NAD+ <=> Acetoacetyl-CoA + NADH + H+ (R01975, EC 1.1.1.35). Catalysed by 3-hydroxyacyl-CoA dehydrogenase: HADH (123252249); enoyl-CoA hydratase / 3-hydroxyacyl-CoA dehydrogenase / 3,2-trans-enoyl-CoA isomerase: EHHADH.
Acetoacetyl-CoA <=> Acetyl-CoA. 2 Acetyl-CoA <=> CoA + Acetoacetyl-CoA (R00238, EC 2.3.1.9). Catalysed by acetyl-CoA C-acetyltransferase: ACAT1 (123241473), ACAT2 (123243738).
Pyruvate <=> Oxaloacetate. ATP + Pyruvate + HCO3- <=> ADP + Orthophosphate + Oxaloacetate (R00344, EC 6.4.1.1). Catalysed by pyruvate carboxylase: PC (123251955).
Oxaloacetate <=> (S)-Malate. (S)-Malate + NAD+ <=> Oxaloacetate + NADH + H+ (R00342, EC 1.1.1.37). Catalysed by malate dehydrogenase: MDH1 (123236881); malate dehydrogenase: MDH2 (123247524).
2-Oxoglutarate <=> Isocitrate. Isocitrate + NADP+ <=> 2-Oxoglutarate + CO2 + NADPH + H+ (R00267, EC 1.1.1.42). Catalysed by isocitrate dehydrogenase: IDH2 (123238100), IDH1 (123242716).
Isocitrate <=> cis-Aconitate. Isocitrate <=> cis-Aconitate + H2O (R01900, EC 4.2.1.3). Catalysed by aconitate hydratase: ACO1 (123234619), ACO2 (123249163).
cis-Aconitate <=> Citrate. Citrate <=> cis-Aconitate + H2O (R01325, EC 4.2.1.3). Catalysed by aconitate hydratase: ACO1, ACO2.
Citrate <=> Acetyl-CoA. ATP + Citrate + CoA <=> ADP + Orthophosphate + Acetyl-CoA + Oxaloacetate (R00352, EC 2.3.3.8). Catalysed by ATP citrate (pro-S)-lyase: ACLY (123247978).
(2S)-Ethylmalonyl-CoA <=> (2R)-Ethylmalonyl-CoA (R09979, EC 5.1.99.1). Catalysed by methylmalonyl-CoA/ethylmalonyl-CoA epimerase: MCEE.
Oxaloacetate + Acetyl-CoA <=> Citrate. Citrate + CoA <=> Acetyl-CoA + H2O + Oxaloacetate (R00351, EC 2.3.3.1). Catalysed by citrate synthase: CS (123248546).
Isocitrate <=> Oxalosuccinate. Isocitrate + NADP+ <=> Oxalosuccinate + NADPH + H+ (R01899, EC 1.1.1.42). Catalysed by isocitrate dehydrogenase: IDH2, IDH1.
Oxalosuccinate <=> 2-Oxoglutarate. Oxalosuccinate <=> 2-Oxoglutarate + CO2 (R00268, EC 1.1.1.42). Catalysed by isocitrate dehydrogenase: IDH2, IDH1.
2-Oxoglutarate <=> L-Glutamate. L-Glutamate + NADP+ + H2O <=> 2-Oxoglutarate + Ammonia + NADPH + H+ (R00248, EC 1.4.1.3). Catalysed by glutamate dehydrogenase (NAD(P)+): GLUD1 (123238260), 123255579.
Glutaryl-CoA <=> Crotonoyl-CoA. Glutaryl-CoA + Electron-transferring flavoprotein <=> Crotonoyl-CoA + Reduced electron-transferring flavoprotein + CO2 (R02488, EC 1.3.8.6). Catalysed by glutaryl-CoA dehydrogenase: GCDH (123232088).
L-2-Aminoadipate <=> 2-Oxoadipate. L-2-Aminoadipate + 2-Oxoglutarate <=> 2-Oxoadipate + L-Glutamate (R01939, EC 2.6.1.39). Catalysed by kynurenine/2-aminoadipate aminotransferase: AADAT (123253018).
Glycine <=> L-Serine. 5,10-Methylenetetrahydrofolate + Glycine + H2O <=> Tetrahydrofolate + L-Serine (R00945, EC 2.1.2.1). Catalysed by glycine hydroxymethyltransferase: 123230689, SHMT1 (123235605), SHMT2 (123251357).
L-Serine <=> Hydroxypyruvate. L-Serine + Glyoxylate <=> Hydroxypyruvate + Glycine (R00588, EC 2.6.1.45). Catalysed by alanine-glyoxylate transaminase / serine-glyoxylate transaminase / serine-pyruvate transaminase: AGXT (123242804).
Hydroxypyruvate <=> D-Glycerate. D-Glycerate + NAD+ <=> Hydroxypyruvate + NADH + H+ (R01388, EC 1.1.1.81). Catalysed by glyoxylate/hydroxypyruvate reductase: GRHPR (123234958).
D-Glycerate <=> 2-Phospho-D-glycerate. D-Glycerate + ATP <=> 2-Phospho-D-glycerate + ADP (R08572, EC 2.7.1.165). Catalysed by glycerate 2-kinase: GLYCTK (123245499).
2-Phospho-D-glycerate <=> Phosphoenolpyruvate. 2-Phospho-D-glycerate <=> Phosphoenolpyruvate + H2O (R00658, EC 4.2.1.11). Catalysed by enolase 1/2/3: 123239987, ENO1 (123243081), 123243082, ENO3 (123244668), 123246969, ENO2 (123249045).
5-Carboxy-2-pentenoyl-CoA <=> (3S)-3-Hydroxyadipyl-CoA. 5-Carboxy-2-pentenoyl-CoA + H2O <=> (3S)-3-Hydroxyadipyl-CoA (R06942, EC 4.2.1.17). Catalysed by enoyl-CoA hydratase: 123231371, ECHS1; enoyl-CoA hydratase / 3-hydroxyacyl-CoA dehydrogenase / 3,2-trans-enoyl-CoA isomerase: EHHADH; enoyl-CoA hydratase / long-chain 3-hydroxyacyl-CoA dehydrogenase: HADHA.
(3S)-3-Hydroxyadipyl-CoA <=> 3-Oxoadipyl-CoA. (3S)-3-Hydroxyadipyl-CoA + NAD+ <=> 3-Oxoadipyl-CoA + NADH + H+ (R06941, EC 1.1.1.35). Catalysed by 3-hydroxyacyl-CoA dehydrogenase: HADH; enoyl-CoA hydratase / 3-hydroxyacyl-CoA dehydrogenase / 3,2-trans-enoyl-CoA isomerase: EHHADH.
Oxaloacetate <=> L-Aspartate. L-Aspartate + 2-Oxoglutarate <=> Oxaloacetate + L-Glutamate (R00355, EC 2.6.1.1). Catalysed by aspartate aminotransferase, cytoplasmic: GOT1L1 (123234866), GOT1 (123238253); aspartate aminotransferase, mitochondrial: GOT2 (123236714).
Pyruvate <=> L-Alanine. L-Alanine + 2-Oxoglutarate <=> Pyruvate + L-Glutamate (R00258, EC 2.6.1.2). Catalysed by alanine transaminase: GPT (123232000), GPT2 (123237326).
Acetate <=> Acetyl-CoA. ATP + Acetate + CoA <=> AMP + Diphosphate + Acetyl-CoA (R00235, EC 6.2.1.1). Catalysed by acetyl-CoA synthetase: ACSS1 (123236923), ACSS2 (123237445).
Formate + Tetrahydrofolate <=> 10-Formyltetrahydrofolate. Tetrahydrofolate + Formate + ATP <=> ADP + Orthophosphate + 10-Formyltetrahydrofolate (R00943, EC 6.3.4.3). Catalysed by methylenetetrahydrofolate dehydrogenase (NADP+) / methenyltetrahydrofolate cyclohydrolase / formyltetrahydrofolate synthetase: MTHFD1 (123237742).
10-Formyltetrahydrofolate <=> 5,10-Methenyltetrahydrofolate. 5,10-Methenyltetrahydrofolate + H2O <=> 10-Formyltetrahydrofolate + H+ (R01655, EC 3.5.4.9). Catalysed by methylenetetrahydrofolate dehydrogenase (NADP+) / methenyltetrahydrofolate cyclohydrolase / formyltetrahydrofolate synthetase: MTHFD1.
5,10-Methenyltetrahydrofolate <=> 5,10-Methylenetetrahydrofolate. 5,10-Methylenetetrahydrofolate + NADP+ <=> 5,10-Methenyltetrahydrofolate + NADPH (R01220, EC 1.5.1.5). Catalysed by methylenetetrahydrofolate dehydrogenase (NADP+) / methenyltetrahydrofolate cyclohydrolase / formyltetrahydrofolate synthetase: MTHFD1.
(2R)-3-Sulfolactate <=> 3-Sulfopyruvate. (2R)-3-Sulfolactate + NAD+ <=> 3-Sulfopyruvate + NADH + H+ (R07136, EC 1.1.1.37). Catalysed by malate dehydrogenase: MDH1; malate dehydrogenase: MDH2.
3-Oxopropanoate <=> Acetyl-CoA. 3-Oxopropanoate + CoA + NAD+ <=> Acetyl-CoA + CO2 + NADH + H+ (R00705, EC 1.2.1.18, 1.2.1.27). Catalysed by malonate-semialdehyde dehydrogenase (acetylating) / methylmalonate-semialdehyde dehydrogenase: ALDH6A1 (123237796).
3-Oxopropanoate <=> Acetyl-CoA. 3-Oxopropanoate + CoA + NADP+ <=> Acetyl-CoA + CO2 + NADPH + H+ (R00706, EC 1.2.1.18). Catalysed by malonate-semialdehyde dehydrogenase (acetylating) / methylmalonate-semialdehyde dehydrogenase: ALDH6A1.
Glycerone <=> Glycerone phosphate. ATP + Glycerone <=> ADP + Glycerone phosphate (R01011, EC 2.7.1.29). Catalysed by triose/dihydroxyacetone kinase / FAD-AMP lyase (cyclizing): TKFC (123252053).
D-Fructose 6-phosphate <=> D-Fructose 1,6-bisphosphate. ATP + D-Fructose 6-phosphate <=> ADP + D-Fructose 1,6-bisphosphate (R00756, EC 2.7.1.11). Catalysed by 6-phosphofructokinase 1: PFKL (123244810), PFKP (123249362), PFKM (123249380).
(S)-Malate <=> Pyruvate + CO2. (S)-Malate + NADP+ <=> Pyruvate + CO2 + NADPH + H+ (R00216, EC 1.1.1.40). Catalysed by malate dehydrogenase (oxaloacetate-decarboxylating)(NADP+): ME3 (123241233), 123245514, ME1 (123247421).
Sulfate <=> Adenylyl sulfate. ATP + Sulfate <=> Diphosphate + Adenylyl sulfate (R00529, EC 2.7.7.4). Catalysed by 3'-phosphoadenosine 5'-phosphosulfate synthase: PAPSS2 (123233052), PAPSS1 (123252951).
Adenylyl sulfate <=> 3'-Phosphoadenylyl sulfate. ATP + Adenylyl sulfate <=> ADP + 3'-Phosphoadenylyl sulfate (R00509, EC 2.7.1.25). Catalysed by 3'-phosphoadenosine 5'-phosphosulfate synthase: PAPSS2, PAPSS1.
Acetaldehyde <=> Acetate. Acetaldehyde + NAD+ + H2O <=> Acetate + NADH + H+ (R00710, EC 1.2.1.3). Catalysed by aldehyde dehydrogenase (NAD+): ALDH1B1 (123231267), ALDH16A1 (123240712), ALDH3A2 (123244491), ALDH2 (123244921); aldehyde dehydrogenase family 9 member A1: ALDH9A1 (123245877); aldehyde dehydrogenase family 7 member A1: ALDH7A1 (123236124).
Acetaldehyde <=> Acetate. Acetaldehyde + NADP+ + H2O <=> Acetate + NADPH + H+ (R00711, EC 1.2.1.5). Catalysed by aldehyde dehydrogenase (NAD(P)+): 123246819, ALDH3B1 (123251184), 123252816.
Ethylene oxide <=> Ethylene glycol. Ethylene oxide + H2O <=> Ethylene glycol (R05842, EC 3.3.2.10). Catalysed by soluble epoxide hydrolase / lipid-phosphate phosphatase: EPHX2 (123233526).
Glycolate <=> Glyoxylate. Glycolate + NADP+ <=> Glyoxylate + NADPH + H+ (R00465, EC 1.1.1.79). Catalysed by glyoxylate/hydroxypyruvate reductase: GRHPR.
Glycolate <=> Glyoxylate. Glycolate + Oxygen <=> Glyoxylate + Hydrogen peroxide (R00475, EC 1.1.3.15). Catalysed by (S)-2-hydroxy-acid oxidase: HAO1 (123236896), HAO2 (123244192).
Succinate <=> Succinyl-CoA. ITP + Succinate + CoA <=> IDP + Orthophosphate + Succinyl-CoA (R00727, EC 6.2.1.4). Catalysed by succinyl-CoA synthetase alpha subunit: SUCLG1 (123236672); succinyl-CoA synthetase beta subunit: SUCLA2 (123240548), SUCLG2 (123246992).
Fumarate + Acetoacetate <=> 4-Fumarylacetoacetate. Acetoacetate + Fumarate <=> 4-Fumarylacetoacetate + H2O (R01364, EC 3.7.1.2). Catalysed by fumarylacetoacetase: FAH (123238109).
Pyruvate <=> Phosphoenolpyruvate. ATP + Pyruvate <=> ADP + Phosphoenolpyruvate (R00200, EC 2.7.1.40). Catalysed by pyruvate kinase: 123233477, PKM (123238276), 123246406.
Pyruvate <=> Acetyl-CoA. Pyruvate + CoA + NAD+ <=> Acetyl-CoA + CO2 + NADH + H+ (R00209, EC 1.2.1.104). Catalysed by pyruvate dehydrogenase E1 component subunit alpha: PDHA1 (123242405); pyruvate dehydrogenase E1 component subunit beta: PDHB (123233959); dihydrolipoyl dehydrogenase: DLD (123249487); pyruvate dehydrogenase E2 component (dihydrolipoyllysine-residue acetyltransferase): DLAT (123241893).
Succinate semialdehyde <=> Succinate. Succinate semialdehyde + NAD+ + H2O <=> Succinate + NADH + H+ (R00713, EC 1.2.1.24). Catalysed by succinate-semialdehyde dehydrogenase: ALDH5A1 (123240035).
Oxaloacetate <=> Phosphoenolpyruvate. GTP + Oxaloacetate <=> GDP + Phosphoenolpyruvate + CO2 (R00431, EC 4.1.1.32). Catalysed by phosphoenolpyruvate carboxykinase (GTP): PCK1 (123237147), PCK2 (123237978).
Oxaloacetate <=> Phosphoenolpyruvate. ITP + Oxaloacetate <=> IDP + Phosphoenolpyruvate + CO2 (R00726, EC 4.1.1.32). Catalysed by phosphoenolpyruvate carboxykinase (GTP): PCK1, PCK2.
L-Glutamate <=> 2-Oxoglutarate. L-Glutamate + NAD+ + H2O <=> 2-Oxoglutarate + Ammonia + NADH + H+ (R00243, EC 1.4.1.3). Catalysed by glutamate dehydrogenase (NAD(P)+): GLUD1, 123255579.
2-Oxoglutarate <=> Succinyl-CoA. 2-Oxoglutarate + CoA + NAD+ <=> Succinyl-CoA + CO2 + NADH + H+ (R08549, EC 1.2.1.105). Catalysed by 2-oxoglutarate dehydrogenase E1 component: OGDHL (123236370), OGDH (123237108); dihydrolipoyl dehydrogenase: DLD; 2-oxoglutarate dehydrogenase E2 component (dihydrolipoamide succinyltransferase): DLST (123237801).
L-Glutamate <=> 4-Aminobutanoate. L-Glutamate <=> 4-Aminobutanoate + CO2 (R00261, EC 4.1.1.15). Catalysed by glutamate decarboxylase: GAD1 (123239259), GAD2 (123249218), 123252966.
4-Aminobutanoate <=> Succinate semialdehyde. 4-Aminobutanoate + 2-Oxoglutarate <=> Succinate semialdehyde + L-Glutamate (R01648, EC 2.6.1.19). Catalysed by 4-aminobutyrate aminotransferase / (S)-3-amino-2-methylpropionate transaminase: ABAT (123232835).
L-Glutamate <=> L-Glutamyl-tRNA(Glu). tRNA(Glu) + L-Glutamate + ATP <=> L-Glutamyl-tRNA(Glu) + Diphosphate + AMP (R05578, EC 6.1.1.17). Catalysed by glutamyl-tRNA synthetase: EARS2 (123231078); bifunctional glutamyl/prolyl-tRNA synthetase: EPRS1 (123243761).
5-Aminolevulinate <=> Porphobilinogen. 2 5-Aminolevulinate <=> Porphobilinogen + 2 H2O (R00036, EC 4.2.1.24). Catalysed by porphobilinogen synthase: ALAD (123237270).
Porphobilinogen <=> Hydroxymethylbilane. 4 Porphobilinogen + H2O <=> Hydroxymethylbilane + 4 Ammonia (R00084, EC 2.5.1.61). Catalysed by hydroxymethylbilane synthase: HMBS (123242111).
Hydroxymethylbilane <=> Uroporphyrinogen III. Hydroxymethylbilane <=> Uroporphyrinogen III + H2O (R03165, EC 4.2.1.75). Catalysed by uroporphyrinogen-III synthase: UROS (123233059).
Isocitrate <=> 2-Oxoglutarate. Isocitrate + NAD+ <=> 2-Oxoglutarate + CO2 + NADH + H+ (R00709, EC 1.1.1.41). Catalysed by isocitrate dehydrogenase (NAD+): IDH3A (123233008), 123249969, IDH3B (123252915), IDH3G (123253759).
3-Phospho-D-glycerate <=> 3-Phosphonooxypyruvate. 3-Phospho-D-glycerate + NAD+ <=> 3-Phosphonooxypyruvate + NADH + H+ (R01513, EC 1.1.1.95). Catalysed by D-3-phosphoglycerate dehydrogenase / 2-oxoglutarate reductase: PHGDH (123244193).
D-Ribose 5-phosphate <=> 5-Phospho-alpha-D-ribose 1-diphosphate. ATP + D-Ribose 5-phosphate <=> AMP + 5-Phospho-alpha-D-ribose 1-diphosphate (R01049, EC 2.7.6.1). Catalysed by ribose-phosphate pyrophosphokinase: 123231376, 123238959, PRPS2 (123242547), 123251774, PRPS1 (123253734).
L-Pipecolate <=> (S)-2,3,4,5-Tetrahydropyridine-2-carboxylate. L-Pipecolate + Oxygen <=> (S)-2,3,4,5-Tetrahydropyridine-2-carboxylate + Hydrogen peroxide (R02204, EC 1.5.3.7). Catalysed by sarcosine oxidase / L-pipecolate oxidase: PIPOX (123244402).
L-2-Aminoadipate 6-semialdehyde <=> L-2-Aminoadipate. L-2-Aminoadipate 6-semialdehyde + NAD+ + H2O <=> L-2-Aminoadipate + NADH + H+ (R03102, EC 1.2.1.31). Catalysed by aldehyde dehydrogenase family 7 member A1: ALDH7A1.
L-2-Aminoadipate 6-semialdehyde <=> L-2-Aminoadipate. L-2-Aminoadipate 6-semialdehyde + NADP+ + H2O <=> L-2-Aminoadipate + NADPH + H+ (R03103, EC 1.2.1.31). Catalysed by aldehyde dehydrogenase family 7 member A1: ALDH7A1.
L-Serine <=> 5,10-Methylenetetrahydromethanopterin. L-Serine + 5,6,7,8-Tetrahydromethanopterin <=> 5,10-Methylenetetrahydromethanopterin + Glycine + H2O (R09099, EC 2.1.2.1). Catalysed by glycine hydroxymethyltransferase: 123230689, SHMT1, SHMT2.
2-Phospho-D-glycerate <=> 3-Phospho-D-glycerate (R01518, EC 5.4.2.11). Catalysed by 2,3-bisphosphoglycerate-dependent phosphoglycerate mutase: 123233198, PGAM1 (123238244), 123249145, 123249170, 123255086; bisphosphoglycerate/phosphoglycerate mutase: BPGM (123249258).
alpha-D-Glucose 6-phosphate <=> beta-D-Fructose 6-phosphate (R02740, EC 5.3.1.9). Catalysed by glucose-6-phosphate isomerase: GPI.
Homogentisate <=> 4-Maleylacetoacetate. Homogentisate + Oxygen <=> 4-Maleylacetoacetate (R02519, EC 1.13.11.5). Catalysed by homogentisate 1,2-dioxygenase: HGD (123242370).
4-Maleylacetoacetate <=> 4-Fumarylacetoacetate (R03181, EC 5.2.1.2). Catalysed by maleylacetoacetate isomerase: GSTZ1 (123237812).
Gentisate aldehyde <=> 2,5-Dihydroxybenzoate. 2,5-Dihydroxybenzoate + Hydrogen peroxide <=> Gentisate aldehyde + Oxygen + H2O (R02657, EC 1.2.3.1). Catalysed by aldehyde oxidase: 123241402, 123241403, 123241891, 123242136.
S-(Hydroxymethyl)glutathione <=> S-Formylglutathione. S-(Hydroxymethyl)glutathione + NAD+ <=> S-Formylglutathione + NADH + H+ (R06983, EC 1.1.1.284). Catalysed by S-(hydroxymethyl)glutathione dehydrogenase / alcohol dehydrogenase: 123251100.
S-Formylglutathione <=> Formate. S-Formylglutathione + H2O <=> Formate + Glutathione (R00527, EC 3.1.2.12). Catalysed by S-formylglutathione hydrolase: 123231588, ESD (123238817).
5-Methyltetrahydrofolate <=> 5,10-Methylenetetrahydrofolate. 5-Methyltetrahydrofolate + NADP+ <=> 5,10-Methylenetetrahydrofolate + NADPH + H+ (R01224, EC 1.5.1.53). Catalysed by methylenetetrahydrofolate reductase (NADPH): MTHFR (123240311).
D-Gluconic acid <=> 6-Phospho-D-gluconate. ATP + D-Gluconic acid <=> ADP + 6-Phospho-D-gluconate (R01737, EC 2.7.1.12). Catalysed by gluconokinase: IDNK (123249063).
Xanthine <=> Urate. Xanthine + NAD+ + H2O <=> Urate + NADH + H+ (R02103, EC 1.17.1.4). Catalysed by xanthine dehydrogenase/oxidase: XDH (123233504).
5-Hydroxyisourate <=> 5-Hydroxy-2-oxo-4-ureido-2,5-dihydro-1H-imidazole-5-carboxylate. 5-Hydroxyisourate + H2O <=> 5-Hydroxy-2-oxo-4-ureido-2,5-dihydro-1H-imidazole-5-carboxylate (R06601, EC 3.5.2.17). Catalysed by 5-hydroxyisourate hydrolase: 123234593.
(S)-Allantoin <=> Allantoate. (S)-Allantoin + H2O <=> Allantoate (R02425, EC 3.5.2.5). Catalysed by allantoinase: 123242805.
Allantoate <=> (S)-Ureidoglycolate + Urea. Allantoate + H2O <=> (S)-Ureidoglycolate + Urea (R02422, EC 3.5.3.4). Catalysed by allantoicase: ALLC (123233468).
Ammonia <=> L-Glutamine. ATP + L-Glutamate + Ammonia <=> ADP + Orthophosphate + L-Glutamine (R00253, EC 6.3.1.2). Catalysed by glutamine synthetase: 123235026, GLUL (123247228).
3'-Phosphoadenylyl sulfate <=> Adenylyl sulfate. 3'-Phosphoadenylyl sulfate + H2O <=> Adenylyl sulfate + Orthophosphate (R00508, EC 3.1.3.7). Catalysed by 3'(2'), 5'-bisphosphate nucleotidase: BPNT1 (123244381); Golgi-resident PAP phosphatase: BPNT2 (123231701), 123235115.
Sulfite <=> Sulfate. Sulfite + Oxygen + H2O <=> Sulfate + Hydrogen peroxide (R00533, EC 1.8.3.1). Catalysed by sulfite oxidase: SUOX (123248755).
Hydrogen sulfide <=> S-Sulfanylglutathione. Hydrogen sulfide + Glutathione + Quinone <=> S-Sulfanylglutathione + Hydroquinone (R11929, EC 1.8.5.8). Catalysed by eukaryotic sulfide quinone oxidoreductase: SQOR (123237873).
S-Sulfanylglutathione <=> Sulfite. S-Sulfanylglutathione + Oxygen + H2O <=> Glutathione + Sulfite (R08678, EC 1.13.11.18). Catalysed by sulfur dioxygenase: 123232530, ETHE1 (123255619).
Methanethiol <=> Hydrogen sulfide. Methanethiol + Oxygen + H2O <=> Hydrogen sulfide + Formaldehyde + Hydrogen peroxide (R01851, EC 1.8.3.4). Catalysed by methanethiol oxidase: SELENBP1 (123247305).
Thiosulfate <=> Sulfite. Thiosulfate + Cyanide ion <=> Sulfite + Thiocyanate (R01931, EC 2.8.1.1). Catalysed by thiosulfate/3-mercaptopyruvate sulfurtransferase: MPST (123249106), 123250085.
Carbamoyl phosphate <=> Ammonia + CO2. 2 ATP + Ammonia + CO2 + H2O <=> 2 ADP + Orthophosphate + Carbamoyl phosphate (R00149, EC 6.3.4.16). Catalysed by carbamoyl-phosphate synthase (ammonia): CPS1 (123242723).
D-Glucose 1-phosphate <=> UDP-glucose. UTP + D-Glucose 1-phosphate <=> Diphosphate + UDP-glucose (R00289, EC 2.7.7.9). Catalysed by UTP--glucose-1-phosphate uridylyltransferase: UGP2 (123236883).
UDP-glucose <=> UDP-glucuronate. UDP-glucose + H2O + 2 NAD+ <=> UDP-glucuronate + 2 NADH + 2 H+ (R00286, EC 1.1.1.22). Catalysed by UDPglucose 6-dehydrogenase: UGDH (123251166).
O-Phospho-L-serine <=> L-Serine. O-Phospho-L-serine + H2O <=> L-Serine + Orthophosphate (R00582, EC 3.1.3.3). Catalysed by phosphoserine phosphatase: PSPH (123244520).
Ethanol <=> Acetaldehyde. Ethanol + NADP+ <=> Acetaldehyde + NADPH + H+ (R00746, EC 1.1.1.2). Catalysed by alcohol dehydrogenase (NADP+): AKR1A1 (123247837).
Ethanol <=> Acetaldehyde. Ethanol + NAD+ <=> Acetaldehyde + NADH + H+ (R00754, EC 1.1.1.1). Catalysed by S-(hydroxymethyl)glutathione dehydrogenase / alcohol dehydrogenase: 123251100.
D-Fructose <=> D-Fructose 1-phosphate. ATP + D-Fructose <=> ADP + D-Fructose 1-phosphate (R00866, EC 2.7.1.3). Catalysed by ketohexokinase: KHK (123237082).
D-Fructose 1-phosphate <=> Glycerone phosphate. D-Fructose 1-phosphate <=> Glycerone phosphate + D-Glyceraldehyde (R02568, EC 4.1.2.13). Catalysed by fructose-bisphosphate aldolase, class I: ALDOA, 123231377, 123235793, 123241969, 123246995, ALDOC, 123249159, 123252299, 123255437, 123255515, ALDOB.
alpha-D-Glucose <=> beta-D-Glucose (R01602, EC 5.1.3.3). Catalysed by aldose 1-epimerase: GALM (123236825).
D-Glucono-1,5-lactone <=> D-Gluconic acid. D-Glucono-1,5-lactone + H2O <=> D-Gluconic acid (R01519, EC 3.1.1.17). Catalysed by gluconolactonase: 123239709, 123239710.
beta-D-Glucose <=> beta-D-Glucose 6-phosphate. ATP + beta-D-Glucose <=> ADP + beta-D-Glucose 6-phosphate (R01600, EC 2.7.1.1, 2.7.1.2). Catalysed by hexokinase: HK1 (123233019), 123234410, HK3 (123235495), HK2 (123236995); glucokinase: GCK (123235027).
beta-D-Glucose <=> beta-D-Glucose 6-phosphate. beta-D-Glucose + ADP <=> beta-D-Glucose 6-phosphate + AMP (R09086, EC 2.7.1.147). Catalysed by ADP-dependent glucokinase: ADPGK (123232982).
alpha-D-Glucose <=> alpha-D-Glucose 6-phosphate. ATP + alpha-D-Glucose <=> ADP + alpha-D-Glucose 6-phosphate (R01786, EC 2.7.1.1, 2.7.1.2). Catalysed by hexokinase: HK1, 123234410, HK3, HK2; glucokinase: GCK.
alpha-D-Glucose <=> alpha-D-Glucose 6-phosphate. alpha-D-Glucose + ADP <=> alpha-D-Glucose 6-phosphate + AMP (R09085, EC 2.7.1.147). Catalysed by ADP-dependent glucokinase: ADPGK.
D-Glucose 1-phosphate <=> alpha-D-Glucose 6-phosphate (R00959, EC 5.4.2.2). Catalysed by phosphoglucomutase: PGM1 (123243756); phosphoglucomutase / phosphopentomutase: 123241677, PGM2 (123252021).
Butanoyl-CoA <=> Crotonoyl-CoA. Butanoyl-CoA + FAD <=> FADH2 + Crotonoyl-CoA (R01175, EC 1.3.8.1). Catalysed by butyryl-CoA dehydrogenase: ACADS (123245179).
Benzoyl phosphate <=> Benzoate. Benzoyl phosphate + H2O <=> Benzoate + Orthophosphate (R01421, EC 3.6.1.7). Catalysed by acylphosphatase: ACYP1 (123235860), ACYP2 (123236859), 123249620.
Pyridoxal <=> 4-Pyridoxate. Pyridoxal + Oxygen + H2O <=> 4-Pyridoxate + Hydrogen peroxide (R01709, EC 1.2.3.1). Catalysed by aldehyde oxidase: 123241402, 123241403, 123241891, 123242136.
Pyridoxamine <=> Pyridoxal. Pyridoxamine + H2O + Oxygen <=> Pyridoxal + Ammonia + Hydrogen peroxide (R01710, EC 1.4.3.5). Catalysed by pyridoxamine 5'-phosphate oxidase: PNPO (123244077).
Pyridoxine <=> Pyridoxal. Pyridoxine + Oxygen <=> Pyridoxal + Hydrogen peroxide (R01711, EC 1.4.3.5). Catalysed by pyridoxamine 5'-phosphate oxidase: PNPO.
(S)-Lactate <=> Pyruvate. (S)-Lactate + NAD+ <=> Pyruvate + NADH + H+ (R00703, EC 1.1.1.27). Catalysed by L-lactate dehydrogenase: LDHB (123249689), LDHA (123250957), 123251306, 123252056, 123252057.
epsilon-Caprolactone <=> 6-Hydroxyhexanoic acid. epsilon-Caprolactone + H2O <=> 6-Hydroxyhexanoic acid (R03751, EC 3.1.1.17). Catalysed by gluconolactonase: 123239709, 123239710.
6-Hydroxyhexanoic acid <=> Adipate semialdehyde. 6-Hydroxyhexanoic acid + NADP+ <=> Adipate semialdehyde + NADPH + H+ (R05231, EC 1.1.1.2). Catalysed by alcohol dehydrogenase (NADP+): AKR1A1.
3-Hydroxy-3-(4-methylpent-3-en-1-yl)glutaryl-CoA <=> 7-Methyl-3-oxo-6-octenoyl-CoA. 3-Hydroxy-3-(4-methylpent-3-en-1-yl)glutaryl-CoA <=> 7-Methyl-3-oxo-6-octenoyl-CoA + Acetate (R08090, EC 4.1.3.4). Catalysed by hydroxymethylglutaryl-CoA lyase: HMGCL (123240366), HMGCLL1 (123244886).
3-Hydroxy-5-methylhex-4-enoyl-CoA <=> 5-Methyl-3-oxo-4-hexenoyl-CoA. 3-Hydroxy-5-methylhex-4-enoyl-CoA + NAD+ <=> 5-Methyl-3-oxo-4-hexenoyl-CoA + NADH + H+ (R08094, EC 1.1.1.35). Catalysed by 3-hydroxyacyl-CoA dehydrogenase: HADH.
O-Phospho-L-serine <=> 3-Phosphonooxypyruvate. O-Phospho-L-serine + 2-Oxoglutarate <=> 3-Phosphonooxypyruvate + L-Glutamate (R04173, EC 2.6.1.52). Catalysed by phosphoserine aminotransferase: PSAT1 (123231030).
Protoanemonin <=> cis-Acetylacrylate. Protoanemonin + H2O <=> cis-Acetylacrylate (R05510, EC 3.1.1.45). Catalysed by carboxymethylenebutenolidase: CMBL (123231594).
cis-4-Carboxymethylenebut-2-en-4-olide <=> 2-Maleylacetate. cis-4-Carboxymethylenebut-2-en-4-olide + H2O <=> 2-Maleylacetate (R03893, EC 3.1.1.45). Catalysed by carboxymethylenebutenolidase: CMBL.
Chloroacetaldehyde <=> Chloroacetic acid. Chloroacetaldehyde + NAD+ + H2O <=> Chloroacetic acid + NADH + H+ (R05286, EC 1.2.1.3). Catalysed by aldehyde dehydrogenase (NAD+): ALDH1B1, ALDH16A1, ALDH3A2, ALDH2.
trans-3-Chloro-2-propene-1-ol <=> trans-3-Chloroallyl aldehyde. trans-3-Chloro-2-propene-1-ol + NAD+ <=> trans-3-Chloroallyl aldehyde + NADH + H+ (R05233, EC 1.1.1.1). Catalysed by S-(hydroxymethyl)glutathione dehydrogenase / alcohol dehydrogenase: 123251100.
trans-3-Chloroallyl aldehyde <=> trans-3-Chloroacrylic acid. trans-3-Chloroallyl aldehyde + H2O <=> trans-3-Chloroacrylic acid + 2 H+ (R05237, EC 1.2.1.3). Catalysed by aldehyde dehydrogenase (NAD+): ALDH1B1, ALDH16A1, ALDH3A2, ALDH2.
cis-3-Chloro-2-propene-1-ol <=> cis-3-Chloroallyl aldehyde. cis-3-Chloro-2-propene-1-ol + NAD+ <=> cis-3-Chloroallyl aldehyde + NADH + H+ (R05234, EC 1.1.1.1). Catalysed by S-(hydroxymethyl)glutathione dehydrogenase / alcohol dehydrogenase: 123251100.
cis-3-Chloroallyl aldehyde <=> cis-3-Chloroacrylic acid. cis-3-Chloroallyl aldehyde + H2O <=> cis-3-Chloroacrylic acid + 2 H+ (R05238, EC 1.2.1.3). Catalysed by aldehyde dehydrogenase (NAD+): ALDH1B1, ALDH16A1, ALDH3A2, ALDH2.
Phenylacetaldehyde <=> Phenylacetic acid. Phenylacetaldehyde + NAD+ + H2O <=> Phenylacetic acid + NADH + H+ (R02536, EC 1.2.1.5). Catalysed by aldehyde dehydrogenase (NAD(P)+): 123246819, ALDH3B1, 123252816.
Phenylacetaldehyde <=> Phenylacetic acid. Phenylacetaldehyde + NADP+ + H2O <=> Phenylacetic acid + NADPH + H+ (R02537, EC 1.2.1.5). Catalysed by aldehyde dehydrogenase (NAD(P)+): 123246819, ALDH3B1, 123252816.
cis-2-Chloro-4-carboxymethylenebut-2-en-1,4-olide <=> 2-Chloromaleylacetate. cis-2-Chloro-4-carboxymethylenebut-2-en-1,4-olide + H2O <=> 2-Chloromaleylacetate (R05511, EC 3.1.1.45). Catalysed by carboxymethylenebutenolidase: CMBL.
trans-4-Carboxymethylenebut-2-en-4-olide <=> 2-Maleylacetate. trans-4-Carboxymethylenebut-2-en-4-olide + H2O <=> 2-Maleylacetate (R06838, EC 3.1.1.45). Catalysed by carboxymethylenebutenolidase: CMBL.
2,5-Dichloro-carboxymethylenebut-2-en-4-olide <=> 2,5-Dichloro-4-oxohex-2-enedioate. 2,5-Dichloro-carboxymethylenebut-2-en-4-olide + H2O <=> 2,5-Dichloro-4-oxohex-2-enedioate (R06835, EC 3.1.1.45). Catalysed by carboxymethylenebutenolidase: CMBL.
1-Hydroxymethylnaphthalene <=> 1-Naphthaldehyde. 1-Hydroxymethylnaphthalene + NAD+ <=> 1-Naphthaldehyde + NADH + H+ (R06917, EC 1.1.1.1). Catalysed by S-(hydroxymethyl)glutathione dehydrogenase / alcohol dehydrogenase: 123251100.
(2-Naphthyl)methanol <=> 2-Naphthaldehyde. (2-Naphthyl)methanol + NAD+ <=> 2-Naphthaldehyde + NADH + H+ (R06927, EC 1.1.1.1). Catalysed by S-(hydroxymethyl)glutathione dehydrogenase / alcohol dehydrogenase: 123251100.
2,4-Diamino-6-nitrotoluene <=> 4-Acetamido-2-amino-6-nitrotoluene. 2,4-Diamino-6-nitrotoluene + Acetyl-CoA <=> 4-Acetamido-2-amino-6-nitrotoluene + CoA (R08036, EC 2.3.1.5). Catalysed by arylamine N-acetyltransferase: 123237038, 123253986, 123256592.
Citronellyl-CoA <=> Geranoyl-CoA. Citronellyl-CoA + Acceptor <=> Geranoyl-CoA + Reduced acceptor (R08089, EC 1.3.99.-). Catalysed by citronellyl-CoA dehydrogenase: 123239721.
5-Fluoromuconolactone <=> 2-Maleylacetate. 5-Fluoromuconolactone + H2O <=> 2-Maleylacetate + Hydrofluoric acid (R08120, EC 3.1.1.45). Catalysed by carboxymethylenebutenolidase: CMBL.
4-Fluoromuconolactone <=> 2-Maleylacetate. 4-Fluoromuconolactone + H2O <=> 2-Maleylacetate + Hydrofluoric acid (R08121, EC 3.1.1.45). Catalysed by carboxymethylenebutenolidase: CMBL.
L-Fucose <=> L-Fucono-1,5-lactone. L-Fucose + NAD+ <=> L-Fucono-1,5-lactone + NADH + H+ (R08926, EC 1.1.1.122). Catalysed by D-threo-aldose 1-dehydrogenase: 123255204.
L-Fuconate <=> 2-Dehydro-3-deoxy-L-fuconate. L-Fuconate <=> 2-Dehydro-3-deoxy-L-fuconate + H2O (R03688, EC 4.2.1.68). Catalysed by L-fuconate dehydratase: ENOSF1 (123239392).
2,3,5-Trichlorodienelactone <=> 2,3,5-Trichloromaleylacetate. 2,3,5-Trichlorodienelactone + H2O <=> 2,3,5-Trichloromaleylacetate (R09136, EC 3.1.1.45). Catalysed by carboxymethylenebutenolidase: CMBL.
3-Chloro-2-methyldienelactone <=> 3-Chloro-2-methylmaleylacetate. 3-Chloro-2-methyldienelactone + H2O <=> 3-Chloro-2-methylmaleylacetate (R09220, EC 3.1.1.45). Catalysed by carboxymethylenebutenolidase: CMBL.
2-Chloro-5-methyl-cis-dienelactone <=> 2-Chloro-5-methylmaleylacetate. 2-Chloro-5-methyl-cis-dienelactone + H2O <=> 2-Chloro-5-methylmaleylacetate (R09222, EC 3.1.1.45). Catalysed by carboxymethylenebutenolidase: CMBL.

## Other genes on the map
AMACR (123231520): alpha-methylacyl-CoA racemase [K01796; EC 5.1.99.4]
FUOM (123234365): fucose mutarotase [K02431; EC 5.1.3.29]
123255439: fucose mutarotase-like [K02431; EC 5.1.3.29]
PDHX (123253118): dihydrolipoamide dehydrogenase-binding protein of pyruvate dehydrogenase complex [K13997]

## Modules complete in this genome
Pentose phosphate pathway (Pentose phosphate cycle) (M00004)
Pentose phosphate pathway, oxidative phase, glucose-6P => ribulose-5P (M00006)
Pentose phosphate pathway, non-oxidative phase, fructose-6P => ribose-5P (M00007)
